bin_019 (David-Lee86/min-com-choc), a genome-scale metabolic model of an organism or community that the file does not name: subsystems with one or two reactions (part 1 of 2)

1. alpha,alpha-Trehalose-6-phosphate phosphoglucohydrolase
   α,α-trehalose 6-phosphate + H2O => D-glucopyranose 6-phosphate + D-glucopyranose  (cytosol)
   Genes: bin_019_contig13_14885_16558_-
2. ATP:D-glucose 6-phosphotransferase
   D-glucopyranose + ATP => D-glucopyranose 6-phosphate + ADP + H+  (cytosol)
   Genes: (bin_019_contig15_23160_23690_+) or (bin_019_contig1_170000_171253_+) or (bin_019_contig21_19624_20586_+) or (bin_019_contig15_23939_24157_+)
Subsystem: trehalose degradation I (low osmolarity)

1. FMNH2:NADP+ oxidoreductase
   FMN + NADPH + 2 H+ => FMNH2 + NADP+  (cytosol)
   Genes: (bin_019_contig1_54854_55576_-) or (bin_019_contig12_23054_23611_+)
2. SsuD
   an alkylsulfonate + FMNH2 + dioxygen => an aldehyde + sulfite + H2O + FMN + 2 H+  (cytosol)
   Genes: (bin_019_contig13_11113_12132_-) or (bin_019_contig17_4729_5820_+) or (bin_019_contig15_598214_599299_-) or (bin_019_contig31_117526_118422_+) or (bin_019_contig31_117239_117568_+)
Subsystem: two-component alkanesulfonate monooxygenase

1. Palmitate:CoA ligase (AMP-forming)
   a long-chain fatty acid + CoA + ATP => a long-chain fatty acyl-CoA + diphosphate + AMP  (cytosol)
   Genes: (bin_019_contig15_360220_361263_-) or (bin_019_contig15_359549_360229_-)
Subsystem: long-chain fatty acid activation

1. (S)-2-acetolactate pyruvate-lyase (carboxylating)
   H+ + 2 pyruvate => (S)-2-acetolactate + CO2  (cytosol)
   Genes: (bin_019_contig25_10337_10600_+) or (bin_019_contig4_13407_13898_-) or (bin_019_contig20_104342_106006_+) or (bin_019_contig25_8694_10340_+) or (bin_019_contig16_163070_164704_+) or (bin_019_contig20_110003_111679_+) or (bin_019_contig4_13898_14092_-)
2. (2S)-2-hydroxy-2-methyl-3-oxobutanoate carboxy-lyase [(3R)-3-hydroxybutan-2-one-forming]
   H+ + (S)-2-acetolactate => (R)-acetoin + CO2  (cytosol)
   Genes: bin_019_contig20_109068_109856_+
Subsystem: pyruvate fermentation to (R)-acetoin II

1. thiosulfate:cyanide sulfurtranserase
   thiosulfate + hydrogen cyanide => 2 H+ + sulfite + thiocyanate  (cytosol)
   Genes: (bin_019_contig2_922_1764_-) or (bin_019_contig23_27727_28101_-) or (bin_019_contig12_50039_50371_+)
Subsystem: thiosulfate disproportionation IV (rhodanese)

1. trans,trans-Farnesyl-diphosphate:isopentenyl-diphosphate
   (2E,6E)-farnesyl diphosphate + 3-methylbut-3-en-1-yl diphosphate => geranylgeranyl diphosphate + diphosphate  (cytosol)
   Genes: bin_019_contig7_4036_4785_+
Subsystem: geranylgeranyl diphosphate biosynthesis

1. CDP-diacylglycerol-L-serine O-phosphatidyltransferase
   a CDP-diacylglycerol + L-serine => CMP + a phosphatidylserine + H+  (cytosol)
   Genes: bin_019_contig28_13775_15079_-
2. PS decarboxylase
   a phosphatidylserine + H+ => a phosphatidylethanolamine + CO2  (cytosol)
   Genes: (bin_019_contig17_55118_55663_+) or (bin_019_contig17_54768_54980_+)
Subsystem: phosphatidylethanolamine biosynthesis I

1. GLYCPDIESTER-RXN
   a glycerophosphodiester + H2O => an alcohol + sn-glycerol 3-phosphate + H+  (cytosol)
   Genes: bin_019_contig12_40851_41594_+
2. DL-glycerol 3-phosphate oxidase (misleading)
   an electron-transfer quinone + sn-glycerol 3-phosphate => an electron-transfer quinol + glycerone phosphate  (cytosol)
   Genes: bin_019_contig12_48283_49809_-
Subsystem: glycerophosphodiester degradation

1. RXN-15740
   a menaquinone + sn-glycerol 3-phosphate => a menaquinol + glycerone phosphate  (cytosol)
   Genes: bin_019_contig12_48283_49809_-
2. FRD
   a menaquinol + fumarate <=> a menaquinone + succinate  (cytosol)
   Genes: (bin_019_contig1_141913_142626_-) or (bin_019_contig31_190488_190691_+) or (bin_019_contig31_188915_190393_+) or (bin_019_contig1_142644_144410_-) or (bin_019_contig31_190793_191707_+)
Subsystem: glycerol-3-phosphate to fumarate electron transfer

1. L-alanine:2-oxoglutarate aminotransferase
   2-oxoglutarate + L-alanine <=> L-glutamate + pyruvate  (cytosol)
   Genes: (bin_019_contig21_131664_132881_-) or (bin_019_contig21_23190_24602_+)
Subsystem: L-alanine biosynthesis II

1. Acetyl-CoA:orthophosphate acetyltransferase
   phosphate + acetyl-CoA => acetyl phosphate + CoA  (cytosol)
   Genes: (bin_019_contig21_125904_126530_-) or (bin_019_contig21_126476_128053_-)
2. acetate kinase
   ATP + acetate <=> ADP + acetyl phosphate  (cytosol)
   Genes: (bin_019_contig15_389526_390707_+) or (bin_019_contig21_128123_129325_-)
Subsystem: acetate and ATP formation from acetyl-CoA I

1. ATP:D-Gluconate 6-phosphotransferase
   ATP + D-gluconate => H+ + D-gluconate 6-phosphate + ADP  (cytosol)
   Genes: (bin_019_contig12_44272_44601_+) or (bin_019_contig12_44667_44801_+)
Subsystem: D-gluconate degradation

1. IscS
   L-cysteine + an unsulfurated => L-alanine + a sulfurated  (cytosol)
   Genes: (bin_019_contig15_801246_802745_-) or (bin_019_contig27_118861_120075_+)
Subsystem: L-alanine biosynthesis III

1. RXN-21561
   cytidylyl molybdenum cofactor (trioxo) + a cytidylyl molybdenum cofactor chaperone => a [cytidylyl molybdenum cofactor chaperone]-cytidylyl molybdenum cofactor  (cytosol)
2. RXN-21560
   L-cysteine + a [cytidylyl molybdenum cofactor chaperone]-cytidylyl molybdenum cofactor + a reduced two electron carrier => L-alanine + a [cytidylyl molybdenum cofactor chaperone]-cytidylyl molybdenum cofactor (sulfo-dioxo) + H2O + an oxidized electron carrier  (cytosol)
   Genes: (bin_019_contig15_801246_802745_-) or (bin_019_contig27_118861_120075_+)
Subsystem: cytidylyl molybdenum cofactor sulfurylation

1. L-Alanine racemase
   L-alanine <=> D-alanine  (cytosol)
   Genes: (bin_019_contig15_348589_349287_-) or (bin_019_contig15_349380_349667_-)
2. D-alanine dehydrogenase
   an electron-transfer quinone + H2O + D-alanine => an electron-transfer quinol + ammonium + pyruvate  (cytosol)
Subsystem: L-alanine degradation I

1. L-Alanine racemase
   L-alanine <=> D-alanine  (cytosol)
   Genes: (bin_019_contig15_348589_349287_-) or (bin_019_contig15_349380_349667_-)
Subsystem: PWY-8072

1. L-Asparagine amidohydrolase
   L-asparagine + H2O => L-aspartate + ammonium  (cytosol)
   Genes: (bin_019_contig31_266779_267057_-) or (bin_019_contig15_335365_336216_+) or (bin_019_contig31_267230_267760_-)
Subsystem: L-asparagine degradation I

1. ATP:N-ribosylnicotinamide 5'-phosphotransferase
   1-(β-D ribofuranosyl)nicotinamide + ATP => H+ + β-nicotinamide D-ribonucleotide + ADP  (cytosol)
   Genes: bin_019_contig16_77151_78410_+
2. ATP:nicotinamide-nucleotide adenylyltransferase
   H+ + β-nicotinamide D-ribonucleotide + ATP => NAD+ + diphosphate  (cytosol)
   Genes: (bin_019_contig18_124325_124969_-) or (bin_019_contig16_77151_78410_+)
Subsystem: NAD salvage pathway IV (from nicotinamide riboside)

1. ATP:D-ribose-5-phosphate pyrophosphotransferase
   D-ribose 5-phosphate + ATP => H+ + 5-phospho-α-D-ribose 1-diphosphate + AMP  (cytosol)
   Genes: bin_019_contig20_46607_47554_+
Subsystem: PRPP biosynthesis

1. 1D-myo-inositol-3-phosphate lyase (isomerizing)
   D-glucopyranose 6-phosphate => 1D-myo-inositol 3-monophosphate  (cytosol)
2. 1D-myo-Inositol 3-phosphate phosphahydrolase
   1D-myo-inositol 3-monophosphate + H2O => myo-inositol + phosphate  (cytosol)
   Genes: bin_019_contig27_116466_117269_-
Subsystem: myo-inositol biosynthesis

1. 5-amino-1-(5-phospho-D-ribosyl)imidazole formate-lyase (decarboxylating, 4-amino-2-methyl-5-phosphomethylpyrimidine-forming)
   S-adenosyl-L-methionine + 5-amino-1-(5-phospho-β-D-ribosyl)imidazole => 4-amino-2-methyl-5-(phosphooxymethyl)pyrimidine + 5'-deoxyadenosine + L-methionine + formate + carbon monoxide + 3 H+  (cytosol)
   Genes: (bin_019_contig24_5469_6143_-) or (bin_019_contig24_4318_5472_-)
2. ATP:4-amino-2-methyl-5-phosphomethylpyrimidine phosphotransferase
   4-amino-2-methyl-5-(phosphooxymethyl)pyrimidine + ATP => 4-amino-2-methyl-5-(diphosphooxymethyl)pyrimidine + ADP  (cytosol)
   Genes: (bin_019_contig24_3576_4226_-) or (bin_019_contig15_932651_932884_-) or (bin_019_contig15_932881_933450_-)
Subsystem: 4-amino-2-methyl-5-diphosphomethylpyrimidine biosynthesis

1. ATP:4-amino-5-hydroxymethyl-2-methylpyrimidine 5-phosphotransferase
   ATP + 4-amino-2-methyl-5-pyrimidinemethanol => H+ + ADP + 4-amino-2-methyl-5-(phosphooxymethyl)pyrimidine  (cytosol)
   Genes: (bin_019_contig24_3576_4226_-) or (bin_019_contig15_932651_932884_-) or (bin_019_contig15_932881_933450_-)
2. ATP:4-amino-2-methyl-5-phosphomethylpyrimidine phosphotransferase
   4-amino-2-methyl-5-(phosphooxymethyl)pyrimidine + ATP => 4-amino-2-methyl-5-(diphosphooxymethyl)pyrimidine + ADP  (cytosol)
   Genes: (bin_019_contig24_3576_4226_-) or (bin_019_contig15_932651_932884_-) or (bin_019_contig15_932881_933450_-)
Subsystem: hydroxymethylpyrimidine salvage

1. UTP:alpha-D-glucose-1-phosphate uridylyltransferase
   α-D-glucopyranose 1-phosphate + UTP + H+ <=> UDP-α-D-glucose + diphosphate  (cytosol)
   Genes: (bin_019_contig15_912241_913143_-) or (bin_019_contig15_324554_325453_-)
2. alpha-D-Glucose 1-phosphate 1,6-phosphomutase
   α-D-glucopyranose 1-phosphate <=> D-glucopyranose 6-phosphate  (cytosol)
   Genes: (bin_019_contig1_153837_155153_-) or (bin_019_contig1_155171_155476_-) or (bin_019_contig14_23_316_-)
Subsystem: UDP-alpha-D-glucose biosynthesis I

1. 5,10-Methylenetetrahydrofolate:glycine hydroxymethyltransferase
   L-serine + a tetrahydrofolate <=> glycine + a 5,10-methylenetetrahydrofolate + H2O  (cytosol)
   Genes: bin_019_contig27_113609_114862_+
Subsystem: glycine biosynthesis I

1. L-Phenylalanine,tetrahydrobiopterin:oxygen oxidoreductase
   a 4a-hydroxytetrahydropteridine => a 6,7-dihydropteridine + H2O  (cytosol)
2. 5,6,7,8-tetrahydropteridine:NADH+ oxidoreductase
   a 6,7-dihydropteridine + NAD(P)H + H+ => a 5,6,7,8-tetrahydropteridine + NAD(P)+  (cytosol)
   Genes: (bin_019_contig15_47834_48478_-) or (bin_019_contig27_112096_113160_-)
Subsystem: tetrahydropteridine recycling

1. UDPglucose 4-epimerase
   UDP-α-D-glucose <=> UDP-α-D-galactose  (cytosol)
   Genes: (bin_019_contig20_83299_84213_-) or (bin_019_contig19_11523_11873_+) or (bin_019_contig15_911183_912196_-) or (bin_019_contig19_12034_13503_+)
Subsystem: UDP-alpha-D-galactose biosynthesis

1. Glycol:NAD+ oxidoreductase
   ethylene glycol + NAD+ => glycolaldehyde + NADH + H+  (cytosol)
2. glycolaldehyde:NAD+ oxidoreductase
   glycolaldehyde + H2O + NAD+ => glycolate + NADH + 2 H+  (cytosol)
   Genes: bin_019_contig16_71519_72979_-
Subsystem: ethylene glycol degradation

1. L-Alanine:3-oxopropanoate aminotransferase
   3-oxopropanoate + L-alanine <=> β-alanine + pyruvate  (cytosol)
   Genes: bin_019_contig25_59081_60412_+
2. 3-Oxopropanoate:NAD+ oxidoreductase (decarboxylating,
   3-oxopropanoate + CoA + NAD+ => acetyl-CoA + CO2 + NADH  (cytosol)
Subsystem: beta-alanine degradation II

1. 3-phosphatidyl-1'-glycerol-3'-phosphate synthase
   a CDP-diacylglycerol + sn-glycerol 3-phosphate => CMP + a phosphatidylglycerophosphate + H+  (cytosol)
   Genes: bin_019_contig20_317603_318151_-
2. PGP phosphatase
   a phosphatidylglycerophosphate + H2O => a phosphatidylglycerol + phosphate  (cytosol)
   Genes: (bin_019_contig15_288844_289578_-) or (bin_019_contig27_93663_94295_+) or (bin_019_contig7_6721_7230_-)
Subsystem: phosphatidylglycerol biosynthesis I (plastidic)

1. 3-phosphatidyl-1'-glycerol-3'-phosphate synthase
   a CDP-diacylglycerol + sn-glycerol 3-phosphate => CMP + a phosphatidylglycerophosphate + H+  (cytosol)
   Genes: bin_019_contig20_317603_318151_-
2. PGP phosphatase
   a phosphatidylglycerophosphate + H2O => a phosphatidylglycerol + phosphate  (cytosol)
   Genes: (bin_019_contig15_288844_289578_-) or (bin_019_contig27_93663_94295_+) or (bin_019_contig7_6721_7230_-)
Subsystem: phosphatidylglycerol biosynthesis II (non-plastidic)

1. UDPglucuronate 4-epimerase
   UDP-α-D-glucuronate => UDP-α-D-galacturonate  (cytosol)
   Genes: bin_019_contig15_323312_324319_-
Subsystem: UDP-alpha-D-galacturonate biosynthesis I (from UDP-D-glucuronate)

1. Ethanol:NAD+ oxidoreductase
   ethanol + NAD+ <=> acetaldehyde + NADH + H+  (cytosol)
   Genes: (bin_019_contig26_138986_139744_-) or (bin_019_contig15_691505_692671_-) or (bin_019_contig20_284805_285890_+) or (bin_019_contig15_317761_319011_+) or (bin_019_contig26_139744_140094_-) or (bin_019_contig7_53571_54059_-) or (bin_019_contig15_319110_320438_+) or (bin_019_contig7_53993_54589_-)
2. Pyruvate carboxy-lyase
   pyruvate + H+ => acetaldehyde + CO2  (cytosol)
   Genes: bin_019_contig26_70963_72606_+
Subsystem: pyruvate fermentation to ethanol II

1. Ethanol:NAD+ oxidoreductase
   ethanol + NAD+ <=> acetaldehyde + NADH + H+  (cytosol)
   Genes: (bin_019_contig26_138986_139744_-) or (bin_019_contig15_691505_692671_-) or (bin_019_contig20_284805_285890_+) or (bin_019_contig15_317761_319011_+) or (bin_019_contig26_139744_140094_-) or (bin_019_contig7_53571_54059_-) or (bin_019_contig15_319110_320438_+) or (bin_019_contig7_53993_54589_-)
2. acetaldehyde:NAD+ oxidoreductase (CoA-acetylating)
   acetaldehyde + CoA + NAD+ <=> acetyl-CoA + NADH + H+  (cytosol)
   Genes: (bin_019_contig15_319110_320438_+) or (bin_019_contig15_317761_319011_+)
Subsystem: ethanol degradation I

1. Acetate:CoA ligase (AMP-forming)
   CoA + acetate + ATP <=> acetyl-CoA + diphosphate + AMP  (cytosol)
   Genes: bin_019_contig26_85852_87807_-
Subsystem: PWY-8328

1. Acetate:CoA ligase (AMP-forming)
   CoA + acetate + ATP <=> acetyl-CoA + diphosphate + AMP  (cytosol)
   Genes: bin_019_contig26_85852_87807_-
Subsystem: acetate conversion to acetyl-CoA

1. L-Valine:pyruvate aminotransferase
   pyruvate + L-valine => L-alanine + 3-methyl-2-oxobutanoate  (cytosol)
   Genes: (bin_019_contig21_131664_132881_-) or (bin_019_contig12_16256_17509_-)
2. L-Valine:2-oxoglutarate aminotransferase
   L-valine + 2-oxoglutarate <=> L-glutamate + 3-methyl-2-oxobutanoate  (cytosol)
   Genes: bin_019_contig25_10613_11542_+
Subsystem: L-alanine biosynthesis I

1. L-Aspartate 1-carboxy-lyase
   H+ + L-aspartate => β-alanine + CO2  (cytosol)
   Genes: bin_019_contig11_16918_17298_-
Subsystem: beta-alanine biosynthesis III

1. L-Threonine acetaldehyde-lyase
   L-threonine <=> glycine + acetaldehyde  (cytosol)
   Genes: (bin_019_contig14_98877_99275_+) or (bin_019_contig1_43997_45103_+) or (bin_019_contig14_99206_99919_+)
2. acetaldehyde:NAD+ oxidoreductase (CoA-acetylating)
   acetaldehyde + CoA + NAD+ <=> acetyl-CoA + NADH + H+  (cytosol)
   Genes: (bin_019_contig15_319110_320438_+) or (bin_019_contig15_317761_319011_+)
Subsystem: L-threonine degradation IV

1. 4-Aminobutanoate:2-oxoglutarate aminotransferase
   4-aminobutanoate + 2-oxoglutarate => succinate semialdehyde + L-glutamate  (cytosol)
   Genes: bin_019_contig16_31425_32768_+
2. Succinate-semialdehyde:NAD+ oxidoreductase
   succinate semialdehyde + H2O + NAD+ => succinate + NADH + 2 H+  (cytosol)
   Genes: bin_019_contig16_28473_29849_+
Subsystem: 4-aminobutanoate degradation I

1. 4-Aminobutanoate:2-oxoglutarate aminotransferase
   4-aminobutanoate + 2-oxoglutarate => succinate semialdehyde + L-glutamate  (cytosol)
   Genes: bin_019_contig16_31425_32768_+
2. Succinate-semialdehyde:NAD+ oxidoreductase
   succinate semialdehyde + NAD(P)+ + H2O => NAD(P)H + succinate + 2 H+  (cytosol)
   Genes: (bin_019_contig16_28473_29849_+) or (bin_019_contig15_830007_831254_+) or (bin_019_contig15_831241_831396_+) or (bin_019_contig15_692733_693047_-) or (bin_019_contig15_693191_694189_-)
Subsystem: 4-aminobutanoate degradation III

1. acyl-CoA hydrolase
   a 2,3,4-saturated fatty acyl CoA + H2O => a 2,3,4-saturated fatty acid + CoA + H+  (cytosol)
   Genes: bin_019_contig15_312333_312752_+
Subsystem: acyl-CoA hydrolysis

1. FRD
   a menaquinol + fumarate <=> a menaquinone + succinate  (cytosol)
   Genes: (bin_019_contig1_141913_142626_-) or (bin_019_contig31_190488_190691_+) or (bin_019_contig31_188915_190393_+) or (bin_019_contig1_142644_144410_-) or (bin_019_contig31_190793_191707_+)
2. hydrogen:menaquinone oxidoreductase
   a menaquinone [cytosol] + 2 H+ [cytosol] + H2 [extracellular] <=> a menaquinol [cytosol] + 2 H+ [extracellular]
   Genes: bin_019_contig31_113575_114981_+
Subsystem: hydrogen to fumarate electron transfer

1. succinate dehydrogenase (irreversible)
   a ubiquinone + succinate => a ubiquinol + fumarate  (cytosol)
   Genes: (bin_019_contig1_141913_142626_-) or (bin_019_contig31_190488_190691_+) or (bin_019_contig31_188915_190393_+) or (bin_019_contig1_142644_144410_-) or (bin_019_contig31_190793_191707_+)
2. cytochrome oxidase bd
   2 a ubiquinol [cytosol] + dioxygen [cytosol] + 4 H+ [cytosol] => 2 a ubiquinone [cytosol] + 4 H+ [extracellular] + 2 H2O [cytosol]
   Genes: (bin_019_contig21_34559_35605_+) or (bin_019_contig21_33098_33394_+) or (bin_019_contig25_84503_85507_-) or (bin_019_contig1_133576_134646_-) or (bin_019_contig25_85509_86933_-) or (bin_019_contig1_131925_132458_-) or (bin_019_contig1_132455_133063_-) or (bin_019_contig21_33418_34542_+) or (bin_019_contig1_133079_133471_-)
Subsystem: succinate to cytochrome bd oxidase electron transfer

1. guanosine hydrolase
   guanosine + H2O => D-ribofuranose + guanine  (cytosol)
   Genes: (bin_019_contig8_141610_142521_-) or (bin_019_contig11_32750_33451_-)
2. hypoxanthine phosphoribosyltransferase
   guanine + 5-phospho-α-D-ribose 1-diphosphate => GMP + diphosphate  (cytosol)
   Genes: (bin_019_contig11_14243_14779_+) or (bin_019_contig28_61768_62226_+)
Subsystem: guanine and guanosine salvage II

1. cytochrome oxidase bd
   2 a ubiquinol [cytosol] + dioxygen [cytosol] + 4 H+ [cytosol] => 2 a ubiquinone [cytosol] + 4 H+ [extracellular] + 2 H2O [cytosol]
   Genes: (bin_019_contig21_34559_35605_+) or (bin_019_contig21_33098_33394_+) or (bin_019_contig25_84503_85507_-) or (bin_019_contig1_133576_134646_-) or (bin_019_contig25_85509_86933_-) or (bin_019_contig1_131925_132458_-) or (bin_019_contig1_132455_133063_-) or (bin_019_contig21_33418_34542_+) or (bin_019_contig1_133079_133471_-)
2. NADH dehydrogenase (ubiquinone-8 )
   5 H+ [cytosol] + NADH [cytosol] + a ubiquinone [cytosol] <=> 4 H+ [extracellular] + NAD+ [cytosol] + a ubiquinol [cytosol]
   Genes: (bin_019_contig21_145435_146154_+) or (bin_019_contig21_146159_146575_+) or (bin_019_contig21_146587_147267_+) or (bin_019_contig21_140310_141992_+) or (bin_019_contig21_142466_143047_+) or (bin_019_contig21_148950_150347_+) or (bin_019_contig32_10779_11333_-) or (bin_019_contig32_10480_10782_-) or (bin_019_contig21_144585_145139_+) or (bin_019_contig32_11898_12875_-) or (bin_019_contig21_136489_137934_+) or (bin_019_contig21_135280_135726_+) or (bin_019_contig21_145136_145438_+) or (bin_019_contig21_137943_138335_+) or (bin_019_contig20_207949_209253_-) or (bin_019_contig32_11344_11886_-) or (bin_019_contig32_8648_10483_-) or (bin_019_contig32_7022_8542_-) or (bin_019_contig21_135742_136422_+) or (bin_019_contig21_142020_142352_+) or (bin_019_contig21_143232_144020_+) or (bin_019_contig21_144032_144574_+) or (bin_019_contig32_12872_15460_-) or (bin_019_contig21_147364_148884_+) or (bin_019_contig21_138850_140196_+) or (bin_019_contig21_138338_138853_+) or (bin_019_contig32_5559_6956_-) or (bin_019_contig21_143044_143235_+)
Subsystem: NADH to cytochrome bd oxidase electron transfer I

1. cytochrome oxidase bd
   2 a ubiquinol [cytosol] + dioxygen [cytosol] + 4 H+ [cytosol] => 2 a ubiquinone [cytosol] + 4 H+ [extracellular] + 2 H2O [cytosol]
   Genes: (bin_019_contig21_34559_35605_+) or (bin_019_contig21_33098_33394_+) or (bin_019_contig25_84503_85507_-) or (bin_019_contig1_133576_134646_-) or (bin_019_contig25_85509_86933_-) or (bin_019_contig1_131925_132458_-) or (bin_019_contig1_132455_133063_-) or (bin_019_contig21_33418_34542_+) or (bin_019_contig1_133079_133471_-)
2. pyruvate oxidase
   pyruvate + H2O + a ubiquinone => CO2 + a ubiquinol + acetate  (cytosol)
   Genes: bin_019_contig1_42316_44037_+
Subsystem: pyruvate to cytochrome bd oxidase electron transfer

1. cytochrome oxidase bd
   2 a ubiquinol [cytosol] + dioxygen [cytosol] + 4 H+ [cytosol] => 2 a ubiquinone [cytosol] + 4 H+ [extracellular] + 2 H2O [cytosol]
   Genes: (bin_019_contig21_34559_35605_+) or (bin_019_contig21_33098_33394_+) or (bin_019_contig25_84503_85507_-) or (bin_019_contig1_133576_134646_-) or (bin_019_contig25_85509_86933_-) or (bin_019_contig1_131925_132458_-) or (bin_019_contig1_132455_133063_-) or (bin_019_contig21_33418_34542_+) or (bin_019_contig1_133079_133471_-)
2. NADH dehydrogenase (ubiquinone)
   a ubiquinone + NADH + H+ => a ubiquinol + NAD+  (cytosol)
   Genes: (bin_019_contig32_12872_15460_-) or (bin_019_contig20_207949_209253_-) or (bin_019_contig21_144585_145139_+) or (bin_019_contig21_140310_141992_+) or (bin_019_contig21_138338_138853_+) or (bin_019_contig21_142466_143047_+) or (bin_019_contig21_148950_150347_+) or (bin_019_contig32_5559_6956_-) or (bin_019_contig32_10779_11333_-) or (bin_019_contig21_136489_137934_+) or (bin_019_contig21_135280_135726_+) or (bin_019_contig21_135742_136422_+) or (bin_019_contig21_142020_142352_+) or (bin_019_contig32_10480_10782_-) or (bin_019_contig21_145136_145438_+) or (bin_019_contig21_137943_138335_+)
Subsystem: NADH to cytochrome bd oxidase electron transfer II

1. Methylthioadenosine methylthioribohydrolase
   S-methyl-5'-thioadenosine + H2O => 5-(methylsulfanyl)-D-ribose + adenine  (cytosol)
   Genes: bin_019_contig11_32750_33451_-
2. ATP:S5-methyl-5-thio-D-ribose 1-phosphotransferase
   ATP + 5-(methylsulfanyl)-D-ribose => H+ + ADP + S-methyl-5-thio-α-D-ribose 1-phosphate  (cytosol)
   Genes: bin_019_contig28_48369_49565_+
Subsystem: S-methyl-5'-thioadenosine degradation I

1. chorismate pyruvate-lyase (4-hydroxybenzoate-forming)
   chorismate => 4-Hydroxybenzoate + pyruvate  (cytosol)
   Genes: bin_019_contig26_26742_27260_+
Subsystem: 4-hydroxybenzoate biosynthesis II (bacteria)

1. L-Aspartate ammonia-lyase
   L-aspartate <=> ammonium + fumarate  (cytosol)
   Genes: bin_019_contig26_194107_195585_-
2. L-Aspartate:2-oxoglutarate aminotransferase
   L-aspartate + 2-oxoglutarate <=> oxaloacetate + L-glutamate  (cytosol)
   Genes: (bin_019_contig9_7181_8371_+) or (bin_019_contig12_82874_83611_+) or (bin_019_contig20_21889_23106_-) or (bin_019_contig31_152663_153871_+) or (bin_019_contig31_371519_372724_-) or (bin_019_contig12_83608_84090_+)
Subsystem: L-glutamate degradation II

1. 4-Aminobutanoate:2-oxoglutarate aminotransferase
   4-aminobutanoate + 2-oxoglutarate => succinate semialdehyde + L-glutamate  (cytosol)
   Genes: bin_019_contig16_31425_32768_+
2. Succinate-semialdehyde:NADP+ oxidoreductase
   succinate semialdehyde + NADP+ + H2O => succinate + NADPH + 2 H+  (cytosol)
   Genes: (bin_019_contig16_28473_29849_+) or (bin_019_contig15_830007_831254_+) or (bin_019_contig15_831241_831396_+) or (bin_019_contig15_692733_693047_-) or (bin_019_contig15_693191_694189_-)
Subsystem: 4-aminobutanoate degradation II

1. di-trans,poly-cis-Decaprenyl-diphosphate:isopentenyl-diphosphate
   (2E,6E)-farnesyl diphosphate + 8 3-methylbut-3-en-1-yl diphosphate => di-trans,octa-cis-undecaprenyl diphosphate + 8 diphosphate  (cytosol)
2. Undecaprenyl-diphosphate phosphohydrolase
   di-trans,octa-cis-undecaprenyl diphosphate + H2O => H+ + di-trans,octa-cis-undecaprenyl phosphate + phosphate  (cytosol)
   Genes: (bin_019_contig15_288844_289578_-) or (bin_019_contig1_58516_59121_+) or (bin_019_contig15_973067_973765_+)
Subsystem: di-trans,poly-cis-undecaprenyl phosphate biosynthesis

1. Acyl-[acyl-carrier-protein]:malonyl-[acyl-carrier-protein]
   an acetyl-[acp] + a malonyl-[acp] + H+ => a soluble [acyl-carrier protein] + an acetoacetyl-[acp] + CO2  (cytosol)
   Genes: (bin_019_contig20_221028_221981_-) or (bin_019_contig21_103076_104221_+) or (bin_019_contig20_217617_218858_-)
2. S-acetyltransferase
   acetyl-CoA + a soluble [acyl-carrier protein] => CoA + an acetyl-[acp]  (cytosol)
   Genes: (bin_019_contig11_3_1394_+) or (bin_019_contig11_1306_1707_+)
Subsystem: superpathway of fatty acid biosynthesis initiation (E. coli)

1. Formate:NAD+ oxidoreductase
   formate + NAD+ => CO2 + NADH  (cytosol)
   Genes: bin_019_contig15_281012_283321_+
Subsystem: formate oxidation to CO2

1. SHIKIMATE-PQQ-RXN
   shikimate + a quinone => 3-dehydroshikimate + a quinol  (cytosol)
   Genes: (bin_019_contig19_61173_61562_-) or (bin_019_contig19_59128_61179_-)
2. 3-Dehydroshikimate hydro-lyase
   3-dehydroshikimate => protocatechuate + H2O  (cytosol)
   Genes: bin_019_contig25_152095_153645_+
Subsystem: shikimate degradation I

1. chorismate:L-glutamine aminotransferase
   chorismate + L-glutamine => 4-amino-4-deoxychorismate + L-glutamate  (cytosol)
   Genes: (bin_019_contig15_365744_367123_+) or (bin_019_contig12_82209_82790_+)
2. 4-amino-4-deoxychorismate pyruvate-lyase
   4-amino-4-deoxychorismate => H+ + 4-aminobenzoate + pyruvate  (cytosol)
   Genes: bin_019_contig20_216720_217589_-
Subsystem: 4-aminobenzoate biosynthesis

1. (2-amino-4-deoxy-chorismate-forming)
   chorismate + 2 L-glutamine + H2O => 4-amino-4-deoxychorismate + 2 L-glutamate + ammonia + H+  (cytosol)
2. 4-amino-4-deoxychorismate pyruvate-lyase
   4-amino-4-deoxychorismate => H+ + 4-aminobenzoate + pyruvate  (cytosol)
   Genes: bin_019_contig20_216720_217589_-
Subsystem: 4-aminobenzoate biosynthesis II

1. ATP:thiamine phosphotransferase
   thiamine + ATP => H+ + thiamine phosphate + ADP  (cytosol)
   Genes: bin_019_contig20_210626_211315_-
2. ATP:thiamin-phosphate phosphotransferase
   thiamine phosphate + ATP => thiamine diphosphate + ADP  (cytosol)
   Genes: bin_019_contig7_7217_8194_-
Subsystem: thiamine salvage I

1. RXN-9220
   S-adenosyl-L-methionine + demethylmenaquinol-6 => menaquinol-6 + S-adenosyl-L-homocysteine + H+  (cytosol)
   Genes: bin_019_contig25_252419_253183_+
Subsystem: menaquinol-6 biosynthesis

1. L-Arginine amidinohydrolase
   H2O + L-arginine => urea + L-ornithine  (cytosol)
2. L-Ornithine carboxy-lyase
   H+ + L-ornithine => CO2 + putrescine  (cytosol)
   Genes: bin_019_contig8_195874_197997_-
Subsystem: putrescine biosynthesis III

1. RXN-9205
   S-adenosyl-L-methionine + demethylmenaquinol-9 => menaquinol-9 + S-adenosyl-L-homocysteine + H+  (cytosol)
   Genes: bin_019_contig25_252419_253183_+
Subsystem: menaquinol-9 biosynthesis

1. RXN-9190
   H+ + all-trans-heptaprenyl diphosphate + 1,4-dihydroxy-2-naphthoate => demethylmenaquinol-7 + diphosphate + CO2  (cytosol)
2. RXN-9191
   S-adenosyl-L-methionine + demethylmenaquinol-7 => menaquinol-7 + S-adenosyl-L-homocysteine + H+  (cytosol)
   Genes: bin_019_contig25_252419_253183_+
Subsystem: menaquinol-7 biosynthesis

1. Chorismate hydroxymutase
   chorismate => isochorismate  (cytosol)
   Genes: bin_019_contig14_18736_19926_+
2. rxn04454
   isochorismate => salicylate + pyruvate  (cytosol)
   Genes: bin_019_contig31_344680_344967_+
Subsystem: salicylate biosynthesis I

1. S-adenosylmethione:2-demthylmenaquinole methyltransferase (menaquinone 8)
   S-adenosyl-L-methionine + demethylmenaquinol-8 => menaquinol-8 + H+ + S-adenosyl-L-homocysteine  (cytosol)
   Genes: bin_019_contig25_252419_253183_+
Subsystem: menaquinol-8 biosynthesis

1. Acetylene-allene isomerase
   a (3Z)-alk-3-enoyl-CoA => a (2E)-2-enoyl-CoA  (cytosol)
   Genes: (bin_019_contig25_262211_262903_-) or (bin_019_contig25_262885_263010_-) or (bin_019_contig25_263156_264376_-)
Subsystem: fatty acid beta-oxidation III (unsaturated, odd number)

1. indole-3-acetonitrile hydratase
   (indol-3-yl)acetonitrile + H2O => (indol-3-yl)acetamide  (cytosol)
2. Indole-3-acetamide amidohydrolase
   (indol-3-yl)acetamide + H2O => (indol-3-yl)acetate + ammonium  (cytosol)
   Genes: (bin_019_contig20_302653_303132_-) or (bin_019_contig20_303285_303866_-)
Subsystem: indole-3-acetate biosynthesis IV (bacteria)

1. Glycerol:NAD+ oxidoreductase
   glycerol + NAD+ => H+ + dihydroxyacetone + NADH  (cytosol)
   Genes: (bin_019_contig16_51793_52878_+) or (bin_019_contig15_771561_772646_+)
2. Phosphoenolpyruvate:glycerone phosphotransferase
   phosphoenolpyruvate + dihydroxyacetone => pyruvate + glycerone phosphate  (cytosol)
   Genes: (bin_019_contig20_160759_162399_+) or (bin_019_contig21_57559_59424_+)
Subsystem: glycerol degradation V

1. Glycerol:NAD+ oxidoreductase
   glycerol + NAD+ => H+ + dihydroxyacetone + NADH  (cytosol)
   Genes: (bin_019_contig16_51793_52878_+) or (bin_019_contig15_771561_772646_+)
2. ATP:glycerone phosphotransferase
   dihydroxyacetone + ATP => H+ + glycerone phosphate + ADP  (cytosol)
   Genes: (bin_019_contig20_160759_162399_+) or (bin_019_contig21_57559_59424_+)
Subsystem: glycerol degradation II

1. acrylamide hydro-lyase
   acrylonitrile + H2O => acrylamide  (cytosol)
2. Acrylamidase
   acrylamide + H2O => ammonium + acrylate  (cytosol)
   Genes: (bin_019_contig20_302653_303132_-) or (bin_019_contig20_303285_303866_-)
Subsystem: acrylonitrile degradation I

1. guanosine:orthophosphate ribosyltransferase
   guanosine + phosphate <=> guanine + α-D-ribose-1-phosphate  (cytosol)
   Genes: bin_019_contig7_39125_39409_-
2. hypoxanthine phosphoribosyltransferase
   guanine + 5-phospho-α-D-ribose 1-diphosphate => GMP + diphosphate  (cytosol)
   Genes: (bin_019_contig11_14243_14779_+) or (bin_019_contig28_61768_62226_+)
Subsystem: guanine and guanosine salvage

1. Cytidine aminohydrolase
   H+ + H2O + cytidine => uridine + ammonium  (cytosol)
   Genes: bin_019_contig15_949570_950463_+
2. Uridine:orthophosphate ribosyltransferase
   phosphate + uridine => α-D-ribose-1-phosphate + uracil  (cytosol)
   Genes: (bin_019_contig7_39125_39409_-) or (bin_019_contig25_250043_250693_+)
Subsystem: pyrimidine ribonucleosides degradation